Pentose phosphate pathway in an organism or community that the file does not name
Subsystem of SRR9220106.asm1 (Gibbons-Lab/2021_microbiome_course_data), a genome-scale metabolic model of an organism or community that the file does not name. It holds 15 reactions and 29 genes.
The model file names no subsystems; reactions are grouped by the subsystem or pathway that their identifiers have in BiGG, VMH, KEGG or MetaCyc, so a group may be only a fragment of its pathway.

- D-Glucose 6-phosphate + NADP+ ⇌ 6-phospho-D-glucono-1,5-lactone + H+ + NADPH in the cytosol. Glucose 6-phosphate dehydrogenase (EC 1.1.1.363, 1.1.1.49), encoded by k141_590_150.
- 6-phospho-D-glucono-1,5-lactone + H2O → 6-Phospho-D-gluconate + H+ in the cytosol. 6-phosphogluconolactonase (EC 3.1.1.31), encoded by k141_493_162 or k141_497_134 or k141_590_150 or k141_590_709.
- 6-Phospho-D-gluconate → 2-Dehydro-3-deoxy-D-gluconate 6-phosphate + H2O in the cytosol. 6-phosphogluconate dehydratase (EC 4.2.1.12), encoded by k141_180_77 or k141_395_57 or k141_590_149.
- 2-Dehydro-3-deoxy-D-gluconate 6-phosphate → Glyceraldehyde 3-phosphate + Pyruvate in the cytosol. 2-dehydro-3-deoxy-phosphogluconate aldolase (EC 4.1.2.14, 4.1.2.55), encoded by k141_493_138 or k141_590_148.
- Glyceraldehyde 3-phosphate + Sedoheptulose 7-phosphate ⇌ D-Erythrose 4-phosphate + D-Fructose 6-phosphate in the cytosol. Transaldolase (EC 2.2.1.2), encoded by k141_183_179 or k141_527_90 or k141_94_24.
- Sedoheptulose 1,7-bisphosphate ⇌ Dihydroxyacetone phosphate + D-Erythrose 4-phosphate in the cytosol. Sedoheptulose 1,7-bisphosphate D-glyceraldehyde-3-phosphate-lyase (EC 4.1.2.13), encoded by k141_234_135 or k141_234_19 or k141_234_358 or k141_515_2 or k141_590_413.
- D-Erythrose 4-phosphate + D-Xylulose 5-phosphate ⇌ D-Fructose 6-phosphate + Glyceraldehyde 3-phosphate in the cytosol. Transketolase (EC 2.2.1.1), encoded by k141_234_344 or k141_527_91.
- Alpha-D-Ribose 5-phosphate + D-Xylulose 5-phosphate ⇌ Glyceraldehyde 3-phosphate + Sedoheptulose 7-phosphate in the cytosol. Transketolase (EC 2.2.1.1), encoded by k141_234_344 or k141_527_91.
- ATP + Sedoheptulose 7-phosphate → ADP + H+ + Sedoheptulose 1,7-bisphosphate in the cytosol. Phosphofructokinase (s7p) (EC 2.7.1.11), encoded by k141_599_66.
- H2O + Sedoheptulose 1,7-bisphosphate → Phosphate + Sedoheptulose 7-phosphate in the cytosol. Sedoheptulose-bisphosphatase (EC 3.1.3.11, 3.1.3.37), encoded by k141_599_75.
- 6-Phospho-D-gluconate + NADP+ → CO2 + NADPH + D-Ribulose 5-phosphate in the cytosol. Phosphogluconate dehydrogenase (EC 1.1.1.351, 1.1.1.44), encoded by k141_234_149 or k141_590_311.
- D-Ribulose 5-phosphate ⇌ D-Xylulose 5-phosphate in the cytosol. Ribulose 5-phosphate 3-epimerase (EC 5.1.3.1), encoded by k141_247_137 or k141_358_2 or k141_77_11.
- Alpha-D-Ribose 5-phosphate ⇌ D-Ribulose 5-phosphate in the cytosol. Ribose-5-phosphate isomerase (EC 5.3.1.6), encoded by k141_234_369 or k141_358_8.
- D-Glucose 6-phosphate ⇌ Beta D glucose 6 phosphate in the cytosol. Glucose 6 phosphate isomerase (EC 5.1.3.15, 5.3.1.9), encoded by k141_217_280.
- Beta D glucose 6 phosphate + NADP+ → 6-phospho-D-glucono-1,5-lactone + H+ + NADPH in the cytosol. Beta-D-Glucose-6-phosphate NADP+ 1-oxoreductase (EC 1.1.1.363, 1.1.1.49), encoded by k141_590_150.